Eubacterium saphenum ATCC 49989 (cgj-tang/MAMBO_MCMC_run): Cofactor and Prosthetic Group Biosynthesis
Organism: Eubacterium saphenum ATCC 49989
57 reactions and 40 genes.
The model file names no subsystems; reactions are grouped by the subsystem or pathway that their identifiers have in BiGG, VMH, KEGG or MetaCyc, so a group may be only a fragment of its pathway.

reaction | equation | compartment | EC | gene rule | PMID
acyl-carrier protein synthase | apoprotein + CoA => acyl carrier protein + H+ + adenosine 3',5'-bismonophosphate(4-) | cytosol | 2.7.8.7 | g.2572.peg.774 | -
adenosylmethionine-8-amino-7-oxononanoate transaminase | 8-Amino-7-oxononanoate + S-Adenosyl-L-methionine <=> S-Adenosyl-4-methylthio-2-oxobutanoate + 7,8-Diaminononanoate | cytosol | 2.6.1.62 | g.2572.peg.718 or g.2572.peg.433 | -
aspartate 1-decarboxylase | L-aspartate(1-) + H+ => beta-alanine + CO2 | cytosol | 4.1.1.15 | 592031.3.peg.585 | -
pantothenate synthase | beta-alanine + ATP + (R)-Pantoate => AMP + H+ + (R)-Pantothenate + Diphosphate | cytosol | 6.3.2.1 | 592031.3.peg.586 | -
pantothenate kinase | ATP + (R)-Pantothenate => D-4'-Phosphopantothenate + ADP + H+ | cytosol | 2.7.1.33 | 592031.3.peg.185 | -
Biotin synthase | S-Adenosyl-L-methionine + Dethiobiotin + Sulfur => Biotin + 5-Deoxyadenosine + H+ + L-methionine | cytosol | 2.8.1.6 | 592031.3.peg.12 | -
Cobinamide adenyltransferase | ATP + Cobinamide + H+ <=> Adenosyl cobinamide + triphosphate(5-) | cytosol | 2.5.1.17 | Unknown | -
Adenosyl cobinamide kinase | Adenosyl cobinamide + ATP => Adenosyl cobinamide phosphate + ADP + H+ | cytosol | 2.7.1.156 | Unknown | -
Adenosyl cobinamide phosphate guanyltransferase | Adenosyl cobinamide phosphate + GTP + H+ => Adenosine-GDP-cobinamide + Diphosphate | cytosol | 2.7.1.156 | Unknown | -
Adenosylcobalamin 5-phosphate synthase | Adenosine-GDP-cobinamide + N1-(alpha-D-ribosyl)-5,6-dimethylbenzimidazole => Adenosylcobalamin + GMP + H+ | cytosol | 3.1.3.73 | Unknown | -
coproporphyrinogen oxidase (O2 required) | Coproporphyrinogen III + 2 H+ + O2 => 2 CO2 + 2 H2O + Protoporphyrinogen IX | cytosol | 1.3.3.3 | g.2572.peg.152 | -
3,4-Dihydroxy-2-butanone-4-phosphate synthase | D-ribulose 5-phosphate(2-) => 3,4-dihydroxy-2-butanone 4-phosphate + Formate + H+ | cytosol | 4.1.99.12 | 592031.3.peg.593 | -
riboflavin synthase | 4-(1-D-Ribitylamino)-5-aminouracil + 3,4-dihydroxy-2-butanone 4-phosphate => 6,7-Dimethyl-8-(1-D-ribityl)lumazine + 2 H2O + phosphate | cytosol | 2.5.1.9 | 592031.3.peg.592 | -
riboflavin synthase | 2 6,7-Dimethyl-8-(1-D-ribityl)lumazine => 4-(1-D-Ribitylamino)-5-aminouracil + Riboflavin | cytosol | 2.5.1.9 | 592031.3.peg.594 | -
flavin reductase (NAD) | H+ + NADH + Riboflavin => NAD+ + Reduced riboflavin | cytosol | 1.5.1.36, 1.5.1.41 | g.2572.peg.395 | -
riboflavin kinase | ATP + Riboflavin => ADP + FMN + H+ | cytosol | 2.7.1.26 | 592031.3.peg.904 | -
FMN adenylyltransferase | ATP + FMN + H+ => FAD + Diphosphate | cytosol | 2.7.7.2 | 592031.3.peg.904 | -
dihydrofolate synthase | ATP + Dihydropteroate + L-glutamate(1-) => ADP + 7,8-Dihydrofolate + H+ + phosphate | cytosol | 6.3.2.12 | 592031.3.peg.108 | -
dihydrofolate reductase | 7,8-Dihydrofolate + H+ + NADPH <=> NADP+ + 5,6,7,8-Tetrahydrofolate | cytosol | 1.5.1.3 | 592031.3.peg.755 | -
dephospho-CoA kinase | ATP + Dephospho-CoA => ADP + CoA + H+ | cytosol | 2.7.1.24 | - | -
Erythrose 4-phosphate dehydrogenase | D-Erythrose 4-phosphate + H2O + NAD+ <=> 4-Phospho-D-erythronate + 2 H+ + NADH | cytosol | 1.2.1.72 | 592031.3.peg.747 | -
Erythronate 4-phosphate (4per) dehydrogenase | 4-Phospho-D-erythronate + NAD+ <=> H+ + NADH + 2-Oxo-3-hydroxy-4-phosphobutanoate | cytosol | 1.1.1.290 | 592031.3.peg.380 or 592031.3.peg.572 | -
O-Phospho-4-hydroxy-L-threonine:2-oxoglutarate aminotransferase | L-glutamate(1-) + 2-Oxo-3-hydroxy-4-phosphobutanoate <=> 2-Oxoglutarate + O-Phospho-4-hydroxy-L-threonine | cytosol | 2.6.1.52 | 592031.3.peg.571 | -
4-Hydroxy-L-threonine synthase | H2O + O-Phospho-4-hydroxy-L-threonine => 4-Hydroxy-L-threonine + phosphate | cytosol | 4.2.3.1 | g.2572.peg.129 | -
Glutamyl-tRNA synthetase | ATP + L-glutamate(1-) + tRNA (Glu) => AMP + L-Glutamyl-tRNA(Glu) + Diphosphate | cytosol | 6.1.1.17 | g.2572.peg.62 | -
GTP cyclohydrolase II (25drapp) | GTP + 3 H2O => 2,5-Diamino-6-(ribosylamino)-4-(3H)-pyrimidinone 5-phosphate + Formate + 2 H+ + Diphosphate | cytosol | 3.5.4.25 | 592031.3.peg.593 | -
diaminohydroxyphosphoribosylaminopryrimidine deaminase (25drapp) | 2,5-Diamino-6-(ribosylamino)-4-(3H)-pyrimidinone 5-phosphate + H2O + H+ => 5-Amino-6-(5-phosphoribosylamino)uracil + Ammonium | cytosol | 3.5.4.26 | 592031.3.peg.595 | -
5-amino-6-(5-phosphoribosylamino)uracil reductase | 5-Amino-6-(5-phosphoribosylamino)uracil + H+ + NADPH => 5-Amino-6-(5-phosphoribitylamino)uracil + NADP+ | cytosol | 1.1.1.193 | 592031.3.peg.595 | -
GTP diphosphokinase | ATP + GTP => AMP + Guanosine 3-diphosphate 5-triphosphate + H+ | cytosol | 2.7.6.5 | g.2572.peg.592 | -
isochorismatase | H2O + Isochorismate => 2,3-Dihydro-2,3-dihydroxybenzoate + pyruvate | cytosol | 3.3.2.1 | g.2572.peg.133 | -
1-deoxy-D-xylulose 5-phosphate synthase | Glyceraldehyde 3-phosphate + H+ + pyruvate => CO2 + 1-deoxy-D-xylulose 5-phosphate | cytosol | 4.1.3.37 | 592031.3.peg.653 | -
thiazole phosphate synthesis | ATP + L-cysteine + 1-deoxy-D-xylulose 5-phosphate + L-tyrosine => 4-Hydroxy-benzyl alcohol + 4-Methyl-5-(2-phosphoethyl)-thiazole + L-alanine + AMP + CO2 + H2O + H+ + Diphosphate | cytosol | - | Unknown and Unknown and Unknown and Unknown and Unknown and (g.2572.peg.588 or g.2572.peg.86) | -
isopentenyl-diphosphate D-isomerase | Isopentenyl diphosphate <=> Dimethylallyl diphosphate | cytosol | 5.3.3.2 | Unknown | -
dimethylallyltranstransferase | Dimethylallyl diphosphate + Isopentenyl diphosphate => Geranyl diphosphate + Diphosphate | cytosol | 2.5.1.1 | g.2572.peg.756 and Unknown and Unknown and Unknown | -
geranyltranstransferase | Geranyl diphosphate + Isopentenyl diphosphate => Farnesyl diphosphate + Diphosphate | cytosol | 2.5.1.10 | (g.2572.peg.756 and Unknown and Unknown and Unknown) or g.2572.peg.756 | -
Undecaprenyl diphosphate synthase | Farnesyl diphosphate + 8 Isopentenyl diphosphate => 8 Diphosphate + Undecaprenyl diphosphate | cytosol | 2.5.1.31 | g.2572.peg.845 | -
2-C-methyl-D-erythritol 4-phosphate cytidylyltransferase | 2-C-methyl-D-erythritol 4-phosphate + CTP + H+ => 4-(cytidine 5-diphospho)-2-C-methyl-D-erythritol + Diphosphate | cytosol | 2.7.7.60 | g.2572.peg.543 | -
4-(cytidine 5-diphospho)-2-C-methyl-D-erythritol kinase | 4-(cytidine 5-diphospho)-2-C-methyl-D-erythritol + ATP => 2-phospho-4-(cytidine 5-diphospho)-2-C-methyl-D-erythritol + ADP + H+ | cytosol | 2.7.1.148 | g.2572.peg.218 | -
2-C-methyl-D-erythritol 2,4-cyclodiphosphate synthase | 2-phospho-4-(cytidine 5-diphospho)-2-C-methyl-D-erythritol => 2-C-methyl-D-erythritol 2,4-cyclodiphosphate + CMP | cytosol | 4.6.1.12 | g.2572.peg.162 | -
2C-methyl-D-erythritol 2,4 cyclodiphosphate dehydratase | 2-C-methyl-D-erythritol 2,4-cyclodiphosphate + NADH => 1-hydroxy-2-methyl-2-(E)-butenyl 4-diphosphate + H2O + NAD+ | cytosol | 1.17.7.1 | g.2572.peg.524 | -
1-hydroxy-2-methyl-2-(E)-butenyl 4-diphosphate reductase (dmpp) | 1-hydroxy-2-methyl-2-(E)-butenyl 4-diphosphate + H+ + NADH => Dimethylallyl diphosphate + H2O + NAD+ | cytosol | 1.17.1.2 | - | -
3-methyl-2-oxobutanoate hydroxymethyltransferase | 3-methyl-2-oxobutanoate + H2O + 5,10-Methylenetetrahydrofolate => 2-Dehydropantoate + 5,6,7,8-Tetrahydrofolate | cytosol | 2.1.2.11 | g.2572.peg.909 | -
NAD kinase | ATP + NAD+ => ADP + H+ + NADP+ | cytosol | 2.7.1.23 | g.2572.peg.291 | -
NAD nucleosidase | H2O + NAD+ => ADPribose + H+ + Nicotinamide | cytosol | 3.2.2.5 | - | -
nicotinamidase | H2O + Nicotinamide => Nicotinate + Ammonium | cytosol | 3.5.1.19 | - | -
NAD synthase (nh3) | ATP + Deamino-NAD+ + Ammonium => AMP + H+ + NAD+ + Diphosphate | cytosol | 6.3.1.5 | 592031.3.peg.768 | -
nicotinamide-nucleotide adenylyltransferase | ATP + H+ + NMN => NAD+ + Diphosphate | cytosol | 2.7.7.1 | g.2572.peg.10 | -
Nicotinate-nucleotide dimethylbenzimidazole phosphoribosyltransferase | 5,6-Dimethylbenzimidazole + Nicotinate D-ribonucleotide => N1-(5-Phospho-alpha-D-ribosyl)-5,6-dimethylbenzimidazole + H+ + Nicotinate | cytosol | 2.4.2.21 | Unknown | -
alpha-ribazole 5-phosphate phosphatase | N1-(5-Phospho-alpha-D-ribosyl)-5,6-dimethylbenzimidazole + H2O => phosphate + N1-(alpha-D-ribosyl)-5,6-dimethylbenzimidazole | cytosol | 3.1.3.- | Unknown | -
2-octaprenyl-6-methoxyphenol hydroxylase (anaerobic) | 2-Octaprenyl-6-methoxyphenol + 2 ATP + 3 H2O + NAD+ => 2-Octaprenyl-6-methoxy-1,4-benzoquinol + 2 ADP + 3 H+ + NADH + 2 phosphate | cytosol | 1.14.13.- | - | -
2-Octaprenyl-6-methoxy-benzoquinol methylase | 2-Octaprenyl-6-methoxy-1,4-benzoquinol + S-Adenosyl-L-methionine => 2-Octaprenyl-3-methyl-6-methoxy- 1,4-benzoquinol + S-Adenosyl-L-homocysteine + H+ | cytosol | 2.1.1.201 | - | -
2-Octaprenyl-3-methyl-6-methoxy-1,4-benzoquinol hydroxylase (anaerobic) | 2-Octaprenyl-3-methyl-6-methoxy- 1,4-benzoquinol + 2 ATP + 3 H2O + NAD+ => 2-Octaprenyl-3-methyl-5-hydroxy-6-methoxy-1,4-benzoquinol + 2 ADP + 3 H+ + NADH + 2 phosphate | cytosol | 1.14.13.- | - | -
3-Dimethylubiquinonol 3-methyltransferase | 2-Octaprenyl-3-methyl-5-hydroxy-6-methoxy-1,4-benzoquinol + S-Adenosyl-L-methionine => S-Adenosyl-L-homocysteine + H+ + Ubiquinol-8 | cytosol | 2.1.1.64 | - | -
2-Octaprenylphenol hydroxylase (anaerobic) | 2-Octaprenylphenol + 2 ATP + 3 H2O + NAD+ => 2-Octaprenyl-6-hydroxyphenol + 2 ADP + 3 H+ + NADH + 2 phosphate | cytosol | - | - | -
phosphopantothenoylcysteine decarboxylase | N-((R)-4-Phosphopantothenoyl)-L-cysteine + H+ => CO2 + Pantetheine 4'-phosphate | cytosol | 4.1.1.36 | g.2572.peg.869 and Unknown | -
thiamine kinase | ATP + Thiamin => ADP + H+ + Thiamin monophosphate | cytosol | 2.7.1.89 | - | -
thiamine-phosphate kinase | ATP + Thiamin monophosphate => ADP + Thiamine diphosphate | cytosol | 2.7.4.16 | g.2572.peg.147 | -

Genes: g.2572.peg.129, Unknown, g.2572.peg.774, g.2572.peg.718, g.2572.peg.433, 592031.3.peg.595, 592031.3.peg.585, 592031.3.peg.12, g.2572.peg.218, g.2572.peg.152, 592031.3.peg.593, 592031.3.peg.755, 592031.3.peg.108, g.2572.peg.756, 592031.3.peg.653, 592031.3.peg.747, g.2572.peg.395, 592031.3.peg.904, g.2572.peg.62, g.2572.peg.592, g.2572.peg.133, g.2572.peg.524, g.2572.peg.162, g.2572.peg.543, g.2572.peg.909, g.2572.peg.291, 592031.3.peg.768, g.2572.peg.10, 592031.3.peg.571, 592031.3.peg.586, 592031.3.peg.380, 592031.3.peg.572, 592031.3.peg.185, g.2572.peg.869, 592031.3.peg.592, 592031.3.peg.594, g.2572.peg.588, g.2572.peg.86, g.2572.peg.147, g.2572.peg.845